FATTY ACID METABOLISM in an organism or community that the file does not name (part 7 of 7)
Subsystem of AUG15_reduced_model_CF_ZeLa_P8_Bio145 (LewisLabUCSD/iCHO3K), a genome-scale metabolic model of an organism or community that the file does not name. It holds 1278 reactions and 122 genes.

reaction | equation | compartment | EC | gene rule | PMID
3-Hydroxyacyl Coenzyme A Dehydrogenase | NAD+ + 3-hydroxyheneicosanoyl coenzyme a => H+ + NADH + 3-oxoheneicosanoyl coenzyme a | mitochondrion | - | Hsd17b10 or Hadha or Hadh | -
Acetyl Coenzyme A C-Acyltransferase | CoA + 3-oxoheneicosanoyl coenzyme a => acetyl-coa + nonadecanoyl coenzyme a | mitochondrion | - | Hadha or Hadhb or Acaa2 | -
Medium-Chain Acyl Coenzyme A Dehydrogenase | FAD + nonadecanoyl coenzyme a => FADH2 + (2e)-nonadecenoyl coenzyme a | mitochondrion | - | Acadvl or Acadl or Acadm or Acad9 | -
Enoyl Coenzyme A Hydratase | h2o + (2e)-nonadecenoyl coenzyme a => 3-hydroxynonadecanoyl coenzyme a | mitochondrion | - | Hadha or Echs1 | -
3-Hydroxyacyl Coenzyme A Dehydrogenase | NAD+ + 3-hydroxynonadecanoyl coenzyme a => H+ + NADH + 3-oxononadecanoyl coenzyme a | mitochondrion | - | Hsd17b10 or Hadha or Hadh | -
Acetyl Coenzyme A C-Acyltransferase | CoA + 3-oxononadecanoyl coenzyme a => acetyl-coa + heptadecanoyl coa | mitochondrion | - | Hadha or Hadhb or Acaa2 | -
Medium-Chain Acyl Coenzyme A Dehydrogenase | FAD + Docosenoyl-CoA => FADH2 + trans,cis-2,13-docosadienoyl coenzyme a | mitochondrion | - | Acadvl or Acadl or Acadm or Acad9 | -
Enoyl Coenzyme A Hydratase | h2o + trans,cis-2,13-docosadienoyl coenzyme a => 3(s)-hydroxy-13cis-docosenoyl coenzyme a | mitochondrion | - | Hadha or Echs1 | -
3-Hydroxyacyl Coenzyme A Dehydrogenase | NAD+ + 3(s)-hydroxy-13cis-docosenoyl coenzyme a => H+ + NADH + 3-oxo-13cis-docosenoyl-coa | mitochondrion | - | Hsd17b10 or Hadha or Hadh | -
Acetyl Coenzyme A C-Acyltransferase | CoA + 3-oxo-13cis-docosenoyl-coa => acetyl-coa + 11z-eicosenoyl coenzyme a | mitochondrion | - | Hadha or Hadhb or Acaa2 | -
Medium-Chain Acyl Coenzyme A Dehydrogenase | FAD + 11z-eicosenoyl coenzyme a => FADH2 + trans,cis-2,11-eicosadienoyl coenzyme a | mitochondrion | - | Acadvl or Acadl or Acadm or Acad9 | -
Enoyl Coenzyme A Hydratase | h2o + trans,cis-2,11-eicosadienoyl coenzyme a => 3(s)-hydroxy-11-cis-eicosenoyl coenzyme a | mitochondrion | - | Hadha or Echs1 | -
3-Hydroxyacyl Coenzyme A Dehydrogenase | NAD+ + 3(s)-hydroxy-11-cis-eicosenoyl coenzyme a => H+ + NADH + (11Z)-3-oxoicosa-11-enoyl-CoA | mitochondrion | - | Hsd17b10 or Hadha or Hadh | -
Acetyl Coenzyme A C-Acyltransferase | CoA + (11Z)-3-oxoicosa-11-enoyl-CoA => acetyl-coa + octadecenoyl-coa (n-c18:1coa) | mitochondrion | - | Hadha or Hadhb or Acaa2 | -
Medium-Chain Acyl Coenzyme A Dehydrogenase | FAD + 13z-eicosenoyl coenzyme a => FADH2 + trans,cis-2,13-eicosadienoyl coenzyme a | mitochondrion | - | Acadvl or Acadl or Acadm or Acad9 | -
Enoyl Coenzyme A Hydratase | h2o + trans,cis-2,13-eicosadienoyl coenzyme a => 3(s)-hydroxy-13-cis-eicosenoyl coenzyme a | mitochondrion | - | Hadha or Echs1 | -
3-Hydroxyacyl Coenzyme A Dehydrogenase | NAD+ + 3(s)-hydroxy-13-cis-eicosenoyl coenzyme a => H+ + NADH + (13Z)-3-oxoicosenoyl-CoA(4-) | mitochondrion | - | Hsd17b10 or Hadha or Hadh | -
Acetyl Coenzyme A C-Acyltransferase | CoA + (13Z)-3-oxoicosenoyl-CoA(4-) => acetyl-coa + cis-vaccenoyl CoA | mitochondrion | - | Hadha or Hadhb or Acaa2 | -
Acyl Coenzyme A Oxidase | o2 + 17z-hexacosenoyl coenzyme a => hydrogen peroxide + trans,cis-2,17-hexacosadienoyl coenzyme a | peroxisome | - | Acox3 or Acox1 | -
Enoyl Coenzyme A Hydratase | h2o + trans,cis-2,17-hexacosadienoyl coenzyme a => 3(s)-hydroxy-hexacosenoyl coenzyme a | peroxisome | - | Ehhadh | -
3-Hydroxyacyl Coenzyme A Dehydrogenase | NAD+ + 3(s)-hydroxy-hexacosenoyl coenzyme a => H+ + NADH + 3-oxo-hexacosenoyl coenzyme a | peroxisome | - | Ehhadh or Hsd17b4 | -
Acetyl Coenzyme A C-Acyltransferase | CoA + 3-oxo-hexacosenoyl coenzyme a => acetyl-coa + nervonyl coenzyme a | peroxisome | - | LOC100754813 or Myo5b | -
peroxisomal acyl-CoA thioesterase (C24:1) | h2o + nervonyl coenzyme a => H+ + CoA + nervonate; cis-15-tetracosenoate | peroxisome | - | Them5 or LOC100773433 | -
fatty-acid--CoA ligase (n-C24:1) | CoA + atp c10h12n5o13p3 + nervonate; cis-15-tetracosenoate => diphosphate + amp c10h12n5o7p + nervonyl coenzyme a | peroxisome | - | Slc27a1 or Slc27a2 or Slc27a3 or Slc27a4 or Slc27a5 or Slc27a6 | -
Beta Oxidation of Long Chain Fatty Acid | 3 h2o + 3 o2 + 3 CoA + 3 NAD+ + nervonyl coenzyme a => 3 hydrogen peroxide + 3 H+ + 3 acetyl-coa + 3 NADH + octadecenoyl-coa (n-c18:1coa) | peroxisome | - | (Hsd17b4 and LOC100754813 and Acox1) or (Acox1 and LOC100754813 and Ehhadh) or (Acox1 and Hsd17b4 and LOC100754813) or (LOC100754813 and Acox1 and Ehhadh) | -
Beta oxidation of long chain fatty acid | h2o + o2 + CoA + NAD+ + nervonyl coenzyme a => hydrogen peroxide + H+ + acetyl-coa + NADH + c22:1 fatty acyl-coa | peroxisome | - | Acox1 and (Hsd17b4 or Ehhadh) and (Scp2 or LOC100753943 or LOC100754813) | -
Beta oxidation of long chain fatty acid | h2o + o2 + CoA + NAD+ + c22:1 fatty acyl-coa => hydrogen peroxide + H+ + acetyl-coa + NADH + c20:1 fatty acyl-coa | peroxisome | - | Acox1 and (Hsd17b4 or Ehhadh) and (Scp2 or LOC100753943 or LOC100754813) | -
Beta oxidation of long chain fatty acid | h2o + o2 + CoA + NAD+ + c20:1 fatty acyl-coa => hydrogen peroxide + H+ + acetyl-coa + NADH + octadecenoyl-coa (n-c18:1coa) | peroxisome | - | Acox1 and (Hsd17b4 or Ehhadh) and (Scp2 or LOC100753943 or LOC100754813) | -
Fatty Acid Beta Oxidation (C24:1->C22:1), Peroxisomal | h2o + o2 + CoA + NAD+ + nervonyl coenzyme a => hydrogen peroxide + H+ + acetyl-coa + NADH + Docosenoyl-CoA | peroxisome | - | Acox1 and (Hsd17b4 or Ehhadh) and (Scp2 or LOC100753943 or LOC100754813) | -
acyl-CoA oxidase (n-9,C24:1) | o2 + nervonyl coenzyme a => hydrogen peroxide + trans,cis-2,15-tetracosadienoyl-coa | peroxisome | - | Acox1 | -
3-hydroxyacyl-CoA dehydratase (n-9,C24:1) | h2o + trans,cis-2,15-tetracosadienoyl-coa <=> (3R,15Z)-3-hydroxytetracosenoyl-CoA(4-) | peroxisome | - | Hsd17b4 or Ehhadh | -
3-hydroxyacyl-CoA dehydrogenase (n-9,C24:1) | NAD+ + (3R,15Z)-3-hydroxytetracosenoyl-CoA(4-) => H+ + NADH + 3-oxo-docosa-7,10,13,16-all-cis-tetraenoyl-coa | peroxisome | - | Hsd17b4 or Ehhadh | -
acetyl-CoA C-acyltransferase (n-9,C24:1) | CoA + 3-oxo-docosa-7,10,13,16-all-cis-tetraenoyl-coa => acetyl-coa + Docosenoyl-CoA | peroxisome | - | LOC100754813 or LOC100753943 | -
Acyl Coenzyme A Oxidase | o2 + 13z-eicosenoyl coenzyme a => hydrogen peroxide + trans,cis-2,13-eicosadienoyl coenzyme a | peroxisome | - | Acox3 or Acox1 | -
Enoyl Coenzyme A Hydratase | h2o + trans,cis-2,13-eicosadienoyl coenzyme a => 3(s)-hydroxy-13-cis-eicosenoyl coenzyme a | peroxisome | - | Ehhadh | -
3-Hydroxyacyl Coenzyme A Dehydrogenase | NAD+ + 3(s)-hydroxy-13-cis-eicosenoyl coenzyme a => H+ + NADH + (13Z)-3-oxoicosenoyl-CoA(4-) | peroxisome | - | Hsd17b4 or Ehhadh | -
Acetyl Coenzyme A C-Acyltransferase | CoA + (13Z)-3-oxoicosenoyl-CoA(4-) => acetyl-coa + cis-vaccenoyl CoA | peroxisome | - | LOC100754813 | -
Enoyl Coenzyme A Hydratase | 6 h2o + 6 CoA + 6 NAD+ + 5 FAD + 9e-tetradecenoyl coenzyme a => 7 acetyl-coa + 6 H+ + 6 NADH + 5 FADH2 | mitochondrion | - | Hsd17b10 or Acadvl or Acadl or Acadm or Echs1 or Hadhb or Acaa2 or Acad9 | -
Enoyl Coenzyme A Hydratase | 8 h2o + 8 CoA + 8 NAD+ + 7 FAD + 13z-octadecenoyl coenzyme a => 9 acetyl-coa + 8 H+ + 8 NADH + 7 FADH2 | mitochondrion | - | Hsd17b10 or Acadvl or Acadl or Acadm or Echs1 or Hadhb or Acaa2 or Acad9 | -
Enoyl Coenzyme A Hydratase | 8 h2o + 8 CoA + 8 NAD+ + 7 FAD + 9e-octadecenoic acid => 9 acetyl-coa + 8 H+ + 8 NADH + 7 FADH2 | mitochondrion | - | Hsd17b10 or Acadvl or Acadl or Acadm or Echs1 or Hadhb or Acaa2 or Acad9 | -
Enoyl Coenzyme A Hydratase | 8 h2o + 8 CoA + 8 NAD+ + 7 FAD + (7Z)-octadecenoyl-CoA => 9 acetyl-coa + 8 H+ + 8 NADH + 7 FADH2 | mitochondrion | - | Hsd17b10 or Acadvl or Acadl or Acadm or Echs1 or Hadhb or Acaa2 or Acad9 | -
Enoyl Coenzyme A Hydratase | 9 h2o + 9 CoA + 9 NAD+ + 8 FAD + 9z-eicosenoyl coenzyme a => 10 acetyl-coa + 9 H+ + 9 NADH + 8 FADH2 | mitochondrion | - | Hsd17b10 or Acadvl or Acadl or Acadm or Echs1 or Hadhb or Acaa2 or Acad9 | -
Enoyl Coenzyme A Hydratase | 9 h2o + 9 CoA + 9 NAD+ + 7 FAD + 8z,11z-eicosadienoyl coenzyme a => 10 acetyl-coa + 9 H+ + 9 NADH + 7 FADH2 | mitochondrion | - | Hsd17b10 or Acadvl or Acadl or Acadm or Echs1 or Hadhb or Acaa2 or Acad9 | -
Enoyl Coenzyme A Hydratase | 9 h2o + 9 CoA + 9 NAD+ + 6 FAD + 5z,8z,11z-eicosatrienoyl coenzyme a => 10 acetyl-coa + 9 H+ + 9 NADH + 6 FADH2 | mitochondrion | - | Hsd17b10 or Acadvl or Acadl or Acadm or Echs1 or Hadhb or Acaa2 or Acad9 | -
Enoyl Coenzyme A Hydratase | 10 h2o + 10 CoA + 10 NAD+ + 9 FAD + 11z-docosenoyl coenzyme a => 11 acetyl-coa + 10 H+ + 10 NADH + 9 FADH2 | mitochondrion | - | Hsd17b10 or Acadvl or Acadl or Acadm or Echs1 or Hadhb or Acaa2 or Acad9 | -
Enoyl Coenzyme A Hydratase | 10 h2o + 10 CoA + 10 NAD+ + 7 FAD + 10z,13z,16z-docosatrienoyl coenzyme a => 11 acetyl-coa + 10 H+ + 10 NADH + 7 FADH2 | mitochondrion | - | Hsd17b10 or Acadvl or Acadl or Acadm or Echs1 or Hadhb or Acaa2 or Acad9 | -
Enoyl Coenzyme A Hydratase | 9 h2o + 9 CoA + 9 NAD+ + 6 FAD + 11z,14z,17z-eicosatrienoyl coenzyme a => 10 acetyl-coa + 9 H+ + 9 NADH + 6 FADH2 | mitochondrion | - | Hsd17b10 or Acadvl or Acadl or Acadm or Echs1 or Hadhb or Acaa2 or Acad9 | -
Enoyl Coenzyme A Hydratase | 10 h2o + 10 CoA + 10 NAD+ + 7 FAD + 13z,16z,19z-docosatrienoyl coenzyme a => 11 acetyl-coa + 10 H+ + 10 NADH + 7 FADH2 | mitochondrion | - | Hsd17b10 or Acadvl or Acadl or Acadm or Echs1 or Hadhb or Acaa2 or Acad9 | -
Enoyl Coenzyme A Hydratase | 10 h2o + 10 CoA + 10 NAD+ + 6 FAD + 10z,13z,16z,19z-docosatetraenoyl coenzyme a => 11 acetyl-coa + 10 H+ + 10 NADH + 6 FADH2 | mitochondrion | - | Hsd17b10 or Acadvl or Acadl or Acadm or Echs1 or Hadhb or Acaa2 or Acad9 | -
lipase, extracellular | h2o + Diacylglycerol => H+ + rtotal c + monoacylglycerol 2 | extracellular space | - | Lipe | -
Acylglycerol Lipase, extracellular | h2o + monoacylglycerol 2 => H+ + glycerol + r total 2 position | extracellular space | - | Lipe | -
EC:6.2.1.3 | CoA + atp c10h12n5o13p3 + octadecenoate (n-c18:1) => amp c10h12n5o7p + diphosphate + 9-octadecenoyl-coa; cis-9-octadecenoyl-coa | endoplasmic reticulum | - | LOC100773414 or Slc27a6 or Slc27a3 or Slc27a4 or Acsl1 or Slc27a2 or Acsl3 | -
fatty-acyl-CoA elongase (n-C20:1CoA) | H+ + 9-octadecenoyl-coa; cis-9-octadecenoyl-coa + malonyl-coa => co2 + CoA + (11Z)-3-oxoicosa-11-enoyl-CoA | endoplasmic reticulum | - | Elovl5 or LOC100763438 | -
Hydroxysteroid 17-Beta Dehydrogenase 2 (n-C20:1CoA) | H+ + NADPH + (11Z)-3-oxoicosa-11-enoyl-CoA <=> NADP+ + 3(s)-hydroxy-11-cis-eicosenoyl-coa | endoplasmic reticulum | - | - | -
Hydroxy-Acyl-CoA Dehydrogenase (n-C20:1CoA) | 3(s)-hydroxy-11-cis-eicosenoyl-coa <=> h2o + trans,cis-2,11-eicosadienoyl-coa | endoplasmic reticulum | - | Ehhadh | -
Trans-2,3-Enoyl-CoA Reductase (n-C20:1CoA) | H+ + NADPH + trans,cis-2,11-eicosadienoyl-coa <=> NADP+ + cis-13-eicosenoyl-coa | endoplasmic reticulum | - | Tecr or Tecrl | -
fatty-acyl-CoA elongase (n-C22:1CoA) | H+ + malonyl-coa + cis-13-eicosenoyl-coa => co2 + CoA + 3-oxo-13cis-docosenoyl-coa | endoplasmic reticulum | - | Elovl1 or Elovl7 or Elovl5 or Elovl4 or Elovl3 or Elovl2 or LOC100763438 | -
transport into the mitochondria from cytosol (carnitine) | propionyl-carnitine [cytosol] => propionyl-carnitine [mitochondrion] | several | - | Slc25a20 | -
carnitine O-aceyltransferase, mitochondrial | CoA + propionyl-carnitine => propanoyl-coa + l-carnitine | mitochondrion | - | Crat | -
RE0578 | h2o + docosanoyl coenzyme a <=> CoA + H+ + behenate, docosanoate | mitochondrion | - | LOC100772859 or Acot7 | -
Alpha-Methylacyl Coenzyme A Racemase | 25(s)-trihydroxycoprostanoyl coenzyme a <=> (25r)-3alpha,7alpha,12alpha-trihydroxy-5beta-cholestan-26-oyl coenzyme a | mitochondrion | - | LOC100758278 | -
Alpha-Methylacyl Coenzyme A Racemase | 25(s)-trihydroxycoprostanoyl coenzyme a <=> 3alpha,7alpha,12alpha-trihydroxy-5beta-cholestanoyl-coa | peroxisome | - | LOC100758278 | -
Enoyl Coenzyme A Hydratase | h2o + trans-2-cis-8-tetradecadienoyl coenzyme a <=> (3s)-3-hydroxy-cis-8-tetradecenoyl coenzyme a | mitochondrion | - | Echs1 or Hadha or Ehhadh | -
3-Hydroxyacyl Coenzyme A Dehydrogenase | NAD+ + (3s)-3-hydroxy-cis-8-tetradecenoyl coenzyme a <=> H+ + NADH + 3-oxo-cis-8-tetradecenoyl coenzyme a | mitochondrion | - | Hadha or Ehhadh or Hadh or Hsd17b10 or Hadhb | -
Long-Chain-Fatty-Acid- Coenzyme A Ligase | CoA + atp c10h12n5o13p3 + alpha-linolenic acid, c18:3, n-3 <=> amp c10h12n5o7p + diphosphate + (9Z,12Z,15Z-Octadecatrienoyl) coenzyme A | endoplasmic reticulum | - | Slc27a2 or Acsl3 | -
Acyl Coenzyme A Oxidase | o2 + tetracosahexaenoyl coenzyme a => hydrogen peroxide + trans-2-all-cis-6,9,12,15,18,21-tetracosaheptaenoyl coenzyme a | peroxisome | - | Acox3 or Acox1 | -
Acyl Coenzyme A Oxidase | o2 + tetracosapentaenoyl coenzyme a, n-6 => hydrogen peroxide + trans-2-all-cis-6,9,12,15,18-tetracosahexaenoyl coenzyme a | peroxisome | - | Acox3 or Acox1 | -
RE3174R | H+ + 10z,13z,16z,19z-docosatetraenoyl coenzyme a + malonyl-coa => co2 + CoA + 3-oxo-tetracosa-12,15,18,21-all-cis-tetraenoyl-coa | endoplasmic reticulum | - | Elovl1 or Elovl2 or Elovl3 or Elovl4 or Elovl5 or LOC100763438 or Elovl7 | -
Acyl Coenzyme A Oxidase | o2 + 25(s)-trihydroxycoprostanoyl coenzyme a => hydrogen peroxide + 3alpha,7alpha,12alpha-trihydroxy-5beta-cholest-24-enoyl coenzyme a | mitochondrion | - | Acox1 | -
Acyl Coenzyme A Oxidase | o2 + 25(s)-trihydroxycoprostanoyl coenzyme a => hydrogen peroxide + 3alpha,7alpha,12alpha-trihydroxy-5beta-cholest-24-enoyl-coa | peroxisome | - | Acox3 or Acox1 | -
Palmitate:CoA ligase (AMP-forming) Fatty acid metabolism EC:6.2.1.3 | CoA + atp c10h12n5o13p3 + hexadecanoate (n-c16:0) => amp c10h12n5o7p + diphosphate + palmitoyl-coa (n-c16:0coa) | endoplasmic reticulum | 6.2.1.3 | Acsl4 or Acsl3 or Acsbg2 or Slc27a2 or Acsl1 or Acsl6 or Acsl5 | -
fatty-acyl-CoA elongase (n-C18:0CoA) | H+ + palmitoyl-coa (n-c16:0coa) + malonyl-coa => co2 + CoA + 3-oxooctadecanoyl-coa(4-) | endoplasmic reticulum | 2.3.1.199 | Elovl1 or Elovl7 or Elovl3 or Elovl4 | -
Hydroxysteroid 17-Beta Dehydrogenase 2 (n-C18:0CoA) | H+ + NADPH + 3-oxooctadecanoyl-coa(4-) <=> NADP+ + 3-hydroxyoctadecanoyl-coa(4-) | endoplasmic reticulum | 1.1.1.211, 1.1.1.330 | Hsd17b2 or Hsd17b12 | -
Hydroxy-Acyl-CoA Dehydrogenase (n-C18:0CoA) | 3-hydroxyoctadecanoyl-coa(4-) <=> h2o + trans-octadec-2-enoyl-coa | endoplasmic reticulum | - | Hacd2 or Hacd1 | -
Octanoyl-CoA:L-carnitine O-octanoyltransferase EC:2.3.1.137 | CoA + octanoyl carnitine => l-carnitine + octanoyl-coa (n-c8:0coa) | mitochondrion | - | Crat or Cpt2 | -
3-hydroxyacyl-CoA dehydrogenase (n-C10:0) | NAD+ + (s)-3-hydroxydecanoyl-coa => H+ + NADH + 3-oxodecanoyl-coa | mitochondrion | - | Hadha or Ehhadh or Hadh or Hsd17b10 or Hadhb | -
acetyl-CoA C-acyltransferase (n-C10:0) | CoA + 3-oxodecanoyl-coa => acetyl-coa + octanoyl-coa (n-c8:0coa) | mitochondrion | - | Acaa2 or Hadhb or Scp2 | -
EC:6.2.1.3 | CoA + atp c10h12n5o13p3 + hexadecenoate (n-c16:1) => amp c10h12n5o7p + diphosphate + trans-hexadec-2-enoyl-coa | endoplasmic reticulum | - | Acsl4 or Acsl3 or Acsbg2 or Slc27a2 or Acsl1 or Acsl6 or Acsl5 | -
Long-Chain-Fatty-Acid---Coa Ligase | 8 H+ + CoA + stearidonic acid c18:4, n-3 + atp c10h12n5o13p3 => amp c10h12n5o7p + diphosphate + stearoyl-coa (n-c18:0coa) | endoplasmic reticulum | - | Slc27a1 or Slc27a4 or Acsl4 or Acsl3 or Acsbg2 or Slc27a2 or Acsl1 or Acsl6 or Acsl5 or Acsbg1 or Slc27a3 | -
EC:6.2.1.3 | CoA + atp c10h12n5o13p3 + octadecenoate (n-c18:1) => amp c10h12n5o7p + diphosphate + octadecenoyl-coa (n-c18:1coa) | endoplasmic reticulum | - | Acsl4 or Acsl3 or Acsbg2 or Slc27a2 or Acsl1 or Acsl6 or Acsl5 | -
RE3224 | H+ + octadecenoyl-coa (n-c18:1coa) + malonyl-coa => co2 + CoA + (11Z)-3-oxoicosa-11-enoyl-CoA | endoplasmic reticulum | - | LOC100763438 or Elovl5 | -
EC:6.2.1.3 | CoA + atp c10h12n5o13p3 + Linoleic Acid => amp c10h12n5o7p + diphosphate + linoleic coenzyme a | endoplasmic reticulum | 6.2.1.3 | Acsl4 or Acsl3 or Acsbg2 or Slc27a2 or Acsl1 or Acsl6 or Acsl5 | -
linoleoyl-CoA:L-carnitine O-linoleoyltransferase | l-carnitine + linoleic coenzyme a <=> CoA + linoleyl carnitine | endoplasmic reticulum | - | Cpt1a and Cpt2 | -
EC:6.2.1.3 | CoA + atp c10h12n5o13p3 + alpha-linolenic acid, c18:3, n-3 => amp c10h12n5o7p + diphosphate + gamma-linolenoyl-coa | endoplasmic reticulum | - | Acsl4 or Acsl3 or Acsbg2 or Slc27a2 or Acsl1 or Acsl6 or Acsl5 | -
fatty-acyl-CoA elongase (n-C20:31CoA) | H+ + gamma-linolenoyl-coa + malonyl-coa => co2 + CoA + 3-oxo-dihomo-gama-linolenoyl-coa | endoplasmic reticulum | - | Elovl7 or Elovl5 | -
Hydroxysteroid 17-Beta Dehydrogenase 2 (n-C20:31CoA) | H+ + NADPH + 3-oxo-dihomo-gama-linolenoyl-coa <=> NADP+ + 3(s)-hydroxy-dihomo-gama-linolenoyl coenzyme a | endoplasmic reticulum | - | Hsd17b12 | -
Hydroxy-Acyl-CoA Dehydrogenase (n-C20:31CoA) | 3(s)-hydroxy-dihomo-gama-linolenoyl coenzyme a <=> h2o + (2E,8Z,11Z,14Z)-icosatetraenoyl-CoA(4-) | endoplasmic reticulum | - | Hacd3 or Hacd2 or Hacd1 or Hacd4 | -
EC:6.2.1.3 | CoA + atp c10h12n5o13p3 + gamma-linolenic acid => amp c10h12n5o7p + diphosphate + gamma-linolenoyl-coa | endoplasmic reticulum | - | Acsl4 or Acsl3 or Acsbg2 or Slc27a2 or Acsl1 or Acsl6 or Acsl5 | -
EC:6.2.1.3 | CoA + atp c10h12n5o13p3 + arachidonic acid => amp c10h12n5o7p + diphosphate + c20:4-coa | endoplasmic reticulum | 6.2.1.15 | Acsl4 or Acsl3 or Acsbg2 or Slc27a2 or Acsl1 or Acsl6 or Acsl5 | -
EC:6.2.1.3 | CoA + atp c10h12n5o13p3 + hexadecenoate (n-c16:1) => amp c10h12n5o7p + diphosphate + hexadec-2-enoyl-CoA | endoplasmic reticulum | - | Acsl4 or Acsl3 or Acsbg2 or Slc27a2 or Acsl1 or Acsl6 or Acsl5 | -
fatty-acyl-CoA elongase (n-C18:1CoA) | H+ + hexadec-2-enoyl-CoA + malonyl-coa => co2 + CoA + 3-oxo-(9Z)-octadecenoyl-CoA | endoplasmic reticulum | - | LOC100763438 or Elovl5 | -
Hydroxysteroid 17-Beta Dehydrogenase 2 (n-C18:1CoA) | H+ + NADPH + 3-oxo-(9Z)-octadecenoyl-CoA <=> NADP+ + (S)-3-hyroxy-(9Z)-octadecenoyl-CoA | endoplasmic reticulum | - | - | -
Hydroxy-Acyl-CoA Dehydrogenase (n-C18:1CoA) | (S)-3-hyroxy-(9Z)-octadecenoyl-CoA <=> h2o + (2E,9Z)-octadecadienoyl-CoA(4-) | endoplasmic reticulum | - | Ehhadh | -
Malonoyl-CoA:L-carnitine O-malonoyltransferase | H+ + l-carnitine + malonyl-coa <=> CoA + Malonylcarnitine | endoplasmic reticulum | - | Cpt1a or Cpt2 | -
Malonoyl-CoA:L-carnitine O-malonoyltransferase | CoA + Malonylcarnitine => H+ + l-carnitine + malonyl coa c24h33n7o19p3s | mitochondrion | - | Crat or Cpt2 | -
Malonyl-CoA Decarboxylase, mitochondrial | H+ + malonyl coa c24h33n7o19p3s => acetyl-coa + co2 | mitochondrion | 4.1.1.9 | Mlycd | -
Malonoyl-CoA:L-carnitine O-malonoyltransferase | CoA + Malonylcarnitine => H+ + l-carnitine + malonyl coa c24h33n7o19p3s | peroxisome | - | Crat or Crot | -
carnitine dimethyl nonanoyl transferase, revsible, peroxisomal | l-carnitine + 4,8 dimethylnonanoyl-coa <=> CoA + 4,8 dimethylnonanoyl carnitine | peroxisome | - | Crat or Crot | -
carnitine O-aceyltransferase, peroxisomal | l-carnitine + propanoyl-coa <=> CoA + propionyl-carnitine | peroxisome | - | Crat | -
linoleoyl-CoA:L-carnitine O-linoleoyltransferase | l-carnitine + linoleic coenzyme a => CoA + linoleyl carnitine | peroxisome | - | Cpt1a and Cpt2 | -
Malonyl-CoA Decarboxylase peroxisomal | H+ + malonyl coa c24h33n7o19p3s => acetyl-coa + co2 | peroxisome | 4.1.1.9 | Mlycd | -
acyl-CoA oxidase (n-6,C18:2) | o2 + linoleic coenzyme a => hydrogen peroxide + trans,cis,cis-2,9,12-octadecatrienoyl coenzyme a | peroxisome | - | Acox1 | -
RE1516X | FAD + linoleic coenzyme a <=> FADH2 + trans,cis,cis-2,9,12-octadecatrienoyl coenzyme a | peroxisome | - | Acox1 or Acox3 | -
acyl-CoA oxidase (n-6,C18:3) | o2 + gamma-linolenoyl-coa => hydrogen peroxide + (2Z,6Z,9Z,12Z)-octadecatetraenoyl-CoA | peroxisome | - | Acox1 | -
acyl-CoA oxidase (n-6,C20:3) | o2 + dihomo-gamma-linolenyl coenzyme a => hydrogen peroxide + (2E,8Z,11Z,14Z)-icosatetraenoyl-CoA(4-) | peroxisome | - | Acox1 | -
3-hydroxyacyl-CoA dehydratase (n-6,C20:3) | h2o + (2E,8Z,11Z,14Z)-icosatetraenoyl-CoA(4-) <=> 3(s)-hydroxy-dihomo-gama-linolenoyl coenzyme a | peroxisome | - | Ehhadh | -
3-hydroxyacyl-CoA dehydrogenase (n-6,C20:3) | NAD+ + 3(s)-hydroxy-dihomo-gama-linolenoyl coenzyme a => H+ + NADH + 3-oxo-dihomo-gama-linolenoyl-coa | peroxisome | - | Hsd17b4 or Ehhadh | -
acetyl-CoA C-acyltransferase (n-6,C20:3) | CoA + 3-oxo-dihomo-gama-linolenoyl-coa => acetyl-coa + gamma-linolenoyl-coa | peroxisome | - | LOC100754813 or LOC100753943 or Scp2 | -
peroxisomal acyl-CoA thioesterase (C18:31) | h2o + gamma-linolenoyl-coa => H+ + CoA + gamma-linolenate | peroxisome | - | Them5 or LOC100773433 | -
fatty-acid--CoA ligase (n-C18:31) | CoA + atp c10h12n5o13p3 + gamma-linolenate => diphosphate + amp c10h12n5o7p + gamma-linolenoyl-coa | peroxisome | - | Acsl1 or Acsl3 or Acsl4 or Acsl5 or Acsl6 or Acsbg1 or Acsbg2 or LOC100773414 | -
Acyl Coenzyme A Oxidase | o2 + gamma-linolenoyl-coa => hydrogen peroxide + 2e,6z,9z,12z-octadecatetraenoyl coenzyme a | peroxisome | - | Acox3 or Acox1 | -
mitochondrial acyl-CoA thioesterase (C18:13) | h2o + linoleic coenzyme a => CoA + H+ + Linoleic Acid | mitochondrion | - | Acot7 or Acot11 or Acot13 or Them4 or Them5 | -
Long-Chain-Fatty-Acid- Coenzyme A Ligase | CoA + atp c10h12n5o13p3 + Linoleic Acid <=> amp c10h12n5o7p + diphosphate + linoleic coenzyme a | mitochondrion | - | Acsl4 or Acsl3 or Acsl1 or Acsl5 or Acsl6 | -
peroxisomal acyl-CoA thioesterase (C18:13) | h2o + linoleic coenzyme a => H+ + CoA + Linoleic Acid | peroxisome | - | Them5 or LOC100773433 | -
fatty-acid--CoA ligase (n-C18:21) | CoA + atp c10h12n5o13p3 + Linoleic Acid => diphosphate + amp c10h12n5o7p + linoleic coenzyme a | peroxisome | - | Acsl1 or Acsl3 or Acsl4 or Acsl5 or Acsl6 or Acsbg1 or Acsbg2 or LOC100773414 | -
peroxisomal acyl-CoA thioesterase (C18:32) | h2o + (9Z,12Z,15Z-Octadecatrienoyl) coenzyme A => H+ + CoA + alpha-linolenate | peroxisome | - | Them5 or LOC100773433 | -
fatty-acid--CoA ligase (n-C18:32) | CoA + atp c10h12n5o13p3 + alpha-linolenate => diphosphate + amp c10h12n5o7p + (9Z,12Z,15Z-Octadecatrienoyl) coenzyme A | peroxisome | - | Acsl1 or Acsl3 or Acsl4 or Acsl5 or Acsl6 or Acsbg1 or Acsbg2 or LOC100773414 | -
peroxisomal acyl-CoA thioesterase (C20:31) | h2o + dihomo-gamma-linolenyl coenzyme a => H+ + CoA + dihomo-gamma-linolenic acid (n-6) | peroxisome | - | Them5 or LOC100773433 | -
fatty-acid--CoA ligase (n-C20:3) | CoA + atp c10h12n5o13p3 + dihomo-gamma-linolenic acid (n-6) => diphosphate + amp c10h12n5o7p + dihomo-gamma-linolenyl coenzyme a | peroxisome | - | Acsl1 or Acsl3 or Acsl4 or Acsl5 or Acsl6 or Acsbg2 or LOC100773414 | -
alpha-Methylacyl-CoA racemase (pristanoyl-CoA) | pristanoyl-coa; 2,6,10,14-tetramethylpentadecanoyl-coa <=> (2s)-pristanoyl coenzyme a | peroxisome | - | LOC100758278 | -
Alpha-Methylacyl Coenzyme A Racemase | (2s)-pristanoyl coenzyme a <=> (2r)-pristanoyl coenzyme a | peroxisome | - | LOC100758278 | -
Alpha-Methylacyl Coenzyme A Racemase | (2r)-pristanoyl coenzyme a <=> pristanoyl-coa; 2,6,10,14-tetramethylpentadecanoyl-coa | peroxisome | - | LOC100758278 | -
electron transfer flavoprotein | FADH2 + electron transfer flavoprotein oxidized => FAD + electron transfer flavoprotein reduced | mitochondrion | - | Etfa and Etfb | -
Electron transfer flavoprotein-ubiquinone oxidoreductase | ubiquinone-10 + electron transfer flavoprotein reduced => ubiquinol-10 + electron transfer flavoprotein oxidized | mitochondrion | - | Etfdh | -
fatty-acid--CoA ligase (hexadecenoate) | atp c10h12n5o13p3 + CoA + hexadecenoate (n-c16:1) <=> amp c10h12n5o7p + diphosphate + hexadec-2-enoyl-CoA | cytosol | - | Acsl1 or Acsl3 or Acsbg1 or Acsl4 or Acsl6 or LOC100772169 or Acsbg2 or Acsl5 or LOC100773414 or Slc27a3 | -
acyl-CoA thioesterase (C16:1) | h2o + hexadec-2-enoyl-CoA => H+ + CoA + hexadecenoate (n-c16:1) | cytosol | - | Acot7 or Acot11 or Acot13 or LOC100773433 | -
EC:6.2.1.3 | atp c10h12n5o13p3 + CoA + hexadecenoate (n-c16:1) => amp c10h12n5o7p + diphosphate + trans-hexadec-2-enoyl-coa | cytosol | - | Acsl4 or Acsl3 or Acsbg2 or Slc27a2 or Acsl1 or Acsl6 or Acsl5 | -
fatty-acid--CoA ligase | atp c10h12n5o13p3 + CoA + Linoleic Acid => amp c10h12n5o7p + diphosphate + linoleic coenzyme a | cytosol | 6.2.1.3 | Acsl1 or Acsl3 or Acsbg1 or Acsl4 or Acsl6 or LOC100772169 or Acsbg2 or Acsl5 or LOC100773414 or Slc27a3 | -
acyl-CoA thioesterase (C18:13) | h2o + linoleic coenzyme a => H+ + CoA + Linoleic Acid | cytosol | - | Acot7 or Acot11 or Acot13 or LOC100773433 | -
fatty-acid--CoA ligase | atp c10h12n5o13p3 + CoA + gamma-linolenic acid => amp c10h12n5o7p + diphosphate + gamma-linolenoyl-coa | cytosol | - | Acsl1 or Acsl3 or Acsbg1 or Acsl4 or Acsl6 or LOC100772169 or Acsbg2 or Acsl5 or LOC100773414 or Slc27a3 | -
acyl-CoA thioesterase (C18:31) | h2o + gamma-linolenoyl-coa => H+ + CoA + gamma-linolenic acid | cytosol | - | Acot7 or Acot11 or Acot13 or LOC100773433 | -
fatty-acid--CoA ligase | atp c10h12n5o13p3 + CoA + dihomo-gamma-linolenic acid (n-6) => amp c10h12n5o7p + diphosphate + dihomo-gamma-linolenyl coenzyme a | cytosol | - | Acsl1 or Acsl3 or Acsl4 or Acsl5 or Acsl6 or Acsbg2 or LOC100773414 | -
acyl-CoA thioesterase (C20:31) | h2o + dihomo-gamma-linolenyl coenzyme a => H+ + CoA + dihomo-gamma-linolenic acid (n-6) | cytosol | - | Acot7 or Acot11 or Acot13 or LOC100773433 | -
HMR 2380 | H+ + o2 + NADPH + dihomo-gamma-linolenyl coenzyme a => 2 h2o + NADP+ + c20:4-coa | cytosol | - | Fads2 or Fads1 or Fads3 | -
acyl-CoA thioesterase (C20:4) | h2o + c20:4-coa => H+ + CoA + arachidonic acid | cytosol | - | Acot7 or Acot11 or Acot13 or LOC100773433 | -
fatty-acid--CoA ligase | atp c10h12n5o13p3 + CoA + arachidonic acid => amp c10h12n5o7p + diphosphate + c20:4-coa | cytosol | 6.2.1.15 | Acsl1 or Acsl5 or Acsl6 | -
fatty-acid--CoA ligase | atp c10h12n5o13p3 + CoA + eicosatetranoic acid => amp c10h12n5o7p + diphosphate + eicosatetranoyl coenzyme a | cytosol | - | Acsl1 or Acsl3 or Acsl4 or Acsl5 or Acsl6 or Acsbg1 or Slc27a6 | -
Palmitoyl Coenzyme A Hydrolase | h2o + eicosatetranoyl coenzyme a => H+ + CoA + eicosatetranoic acid | cytosol | - | LOC100753222 or LOC100753824 or Acot7 or Baat or LOC100756541 or Them5 or Them4 or LOC100772859 or LOC100773433 or LOC118238884 | -
HMR 2484 | H+ + o2 + NADPH + eicosatetranoyl coenzyme a => 2 h2o + NADP+ + timnodonyl coenzyme a | cytosol | - | Fads2 or Fads1 or Fads3 | -
Palmitoyl Coenzyme A Hydrolase | h2o + timnodonyl coenzyme a => H+ + CoA + 5,8,11,14,17-eicosapentenoic acid | cytosol | - | LOC100753222 or LOC100753824 or Acot7 or Baat or LOC100756541 or Them5 or Them4 or LOC100772859 or LOC100773433 or LOC118238884 | -
fatty-acid--CoA ligase | atp c10h12n5o13p3 + CoA + 5,8,11,14,17-eicosapentenoic acid => amp c10h12n5o7p + diphosphate + timnodonyl coenzyme a | cytosol | - | Acsl1 or Acsl3 or Acsl4 or Acsl5 or Acsl6 or Acsbg1 or Slc27a6 | -
Prostaglandin-Endoperoxide Synthase | H+ + 2 o2 + NADPH + 5,8,11,14,17-eicosapentenoic acid => h2o + NADP+ + pgh3 | cytosol | - | Ptgs2 or Ptgs1 or Tbcb | -
fatty-acid--CoA ligase | atp c10h12n5o13p3 + CoA + docosa-4,7,10,13,16-pentaenoic acid (n-6) => amp c10h12n5o7p + diphosphate + docosa-4,7,10,13,16-pentaenoyl coenzyme a | cytosol | - | Acsl1 or Acsl3 or Slc27a2 or Slc27a2 or Acsl4 or Acsl6 or LOC100772169 or Acsbg2 or Acsl5 or LOC100773414 | -
Palmitoyl Coenzyme A Hydrolase | h2o + docosa-4,7,10,13,16-pentaenoyl coenzyme a => H+ + CoA + docosa-4,7,10,13,16-pentaenoic acid (n-6) | cytosol | - | LOC100753222 or LOC100753824 or Acot7 or Baat or LOC100756541 or Them5 or Them4 or LOC100772859 or LOC100773433 or LOC118238884 | -
fatty-acid--CoA ligase | atp c10h12n5o13p3 + CoA + clupanodonic acid => amp c10h12n5o7p + diphosphate + clupanodonyl coa | cytosol | - | Acsl1 or Acsl3 or Slc27a2 or Slc27a2 or Acsl4 or Acsl6 or LOC100772169 or Acsbg2 or Acsl5 or LOC100773414 | -
Palmitoyl Coenzyme A Hydrolase | h2o + clupanodonyl coa => H+ + CoA + clupanodonic acid | cytosol | - | LOC100753222 or LOC100753824 or Acot7 or Baat or LOC100756541 or Them5 or Them4 or LOC100772859 or LOC100773433 or LOC118238884 | -
fatty-acid--CoA ligase | atp c10h12n5o13p3 + CoA + cervonic acid, c22:6 n-3 => amp c10h12n5o7p + diphosphate + cervonyl coenzyme a | cytosol | - | Acsl3 or Acsl1 | -
acyl-coenzyme A thioesterase (n-C22:6CoA) | h2o + cervonyl coenzyme a => H+ + CoA + cervonic acid, c22:6 n-3 | cytosol | - | Acot7 or Acot11 or Acot13 or LOC100773433 | -
fatty-acid--CoA ligase | atp c10h12n5o13p3 + CoA + lignoceric acid => amp c10h12n5o7p + diphosphate + Lignoceroyl coenzyme A | cytosol | - | Acsf3 or Slc27a1 or Acsbg2 or LOC100773414 or Slc27a2 or Slc27a3 or Slc27a4 or Slc27a5 or Slc27a6 | -
acyl-CoA thioesterase (C24:0) | h2o + Lignoceroyl coenzyme A => H+ + CoA + lignoceric acid | cytosol | - | Acot7 or Acot11 or Acot13 or LOC100773433 or Acot6 | -
fatty-acid--CoA ligase | atp c10h12n5o13p3 + CoA + nervonic acid => amp c10h12n5o7p + diphosphate + nervonyl coenzyme a | cytosol | - | Slc27a1 or Slc27a2 or Slc27a3 or Slc27a4 or Slc27a5 or Slc27a6 | -
acyl-coenzyme A thioesterase (n-C24:1CoA) | h2o + nervonyl coenzyme a => H+ + CoA + nervonic acid | cytosol | - | Acot7 or Acot11 or Acot13 or LOC100773433 | -
fatty-acid--CoA ligase | atp c10h12n5o13p3 + CoA + tetracosatetraenoic acid n-6 => amp c10h12n5o7p + diphosphate + tetracosatetraenoyl coenzyme a | cytosol | - | Slc27a1 or Slc27a2 or Slc27a3 or Slc27a4 or Slc27a5 or Slc27a6 | -
Palmitoyl Coenzyme A Hydrolase | h2o + tetracosatetraenoyl coenzyme a => H+ + CoA + tetracosatetraenoic acid n-6 | cytosol | - | LOC100753222 or LOC100753824 or Acot7 or Baat or LOC100756541 or Them5 or Them4 or LOC100772859 or LOC100773433 or LOC118238884 | -
fatty-acid--CoA ligase | atp c10h12n5o13p3 + CoA + tetracosapentaenoic acid, n-6 => amp c10h12n5o7p + diphosphate + tetracosapentaenoyl coenzyme a, n-6 | cytosol | - | Slc27a1 or Slc27a2 or Slc27a3 or Slc27a4 or Slc27a5 or Slc27a6 | -
Palmitoyl Coenzyme A Hydrolase | h2o + tetracosapentaenoyl coenzyme a, n-6 => H+ + CoA + tetracosapentaenoic acid, n-6 | cytosol | - | LOC100753222 or LOC100753824 or Acot7 or Baat or LOC100756541 or Them5 or Them4 or LOC100772859 or LOC100773433 or LOC118238884 | -
fatty-acid--CoA ligase | atp c10h12n5o13p3 + CoA + tetracosapentaenoic acid, n-3 => amp c10h12n5o7p + diphosphate + tetracosapentaenoyl coenzyme a, n-3 | cytosol | - | Slc27a1 or Slc27a2 or Slc27a3 or Slc27a4 or Slc27a5 or Slc27a6 | -
Palmitoyl Coenzyme A Hydrolase | h2o + tetracosapentaenoyl coenzyme a, n-3 => H+ + CoA + tetracosapentaenoic acid, n-3 | cytosol | - | LOC100753222 or LOC100753824 or Acot7 or Baat or LOC100756541 or Them5 or Them4 or LOC100772859 or LOC100773433 or LOC118238884 | -
fatty-acid--CoA ligase | atp c10h12n5o13p3 + CoA + tetracosahexaenoic acid, n-3 => amp c10h12n5o7p + diphosphate + tetracosahexaenoyl coenzyme a | cytosol | - | Slc27a1 or Slc27a2 or Slc27a3 or Slc27a4 or Slc27a5 or Slc27a6 | -
Palmitoyl Coenzyme A Hydrolase | h2o + tetracosahexaenoyl coenzyme a => H+ + CoA + tetracosahexaenoic acid, n-3 | cytosol | - | LOC100753222 or LOC100753824 or Acot7 or Baat or LOC100756541 or Them5 or Them4 or LOC100772859 or LOC100773433 or LOC118238884 | -
Long-Chain-Fatty-Acid Coenzyme A Ligase | atp c10h12n5o13p3 + CoA + 10z-heptadecenoic acid <=> amp c10h12n5o7p + diphosphate + 10z-heptadecenoyl coenzyme a | cytosol | - | Acsl4 or Acsbg1 or Acsl3 or Acsbg2 or Slc27a2 or Acsl1 or Acsl6 or Acsl5 | -
Palmitoyl Coenzyme A Hydrolase | h2o + 10z-heptadecenoyl coenzyme a => H+ + CoA + 10z-heptadecenoic acid | cytosol | - | LOC100753222 or LOC100753824 or Acot7 or Baat or LOC100756541 or Them5 or Them4 or LOC100772859 or LOC100773433 or LOC118238884 | -
Long-Chain-Fatty-Acid Coenzyme A Ligase | atp c10h12n5o13p3 + CoA + 9z-heptadecenoic acid <=> amp c10h12n5o7p + diphosphate + 9z-heptadecenoyl coenzyme a | cytosol | - | Acsl4 or Acsbg1 or Acsl3 or Acsbg2 or Slc27a2 or Acsl1 or Acsl6 or Acsl5 | -
Palmitoyl Coenzyme A Hydrolase | h2o + 9z-heptadecenoyl coenzyme a => H+ + CoA + 9z-heptadecenoic acid | cytosol | - | LOC100753222 or LOC100753824 or Acot7 or Baat or LOC100756541 or Them5 or Them4 or LOC100772859 or LOC100773433 or LOC118238884 | -
Long-Chain-Fatty-Acid Coenzyme A Ligase | atp c10h12n5o13p3 + CoA + tricosanoic acid <=> amp c10h12n5o7p + diphosphate + tricosanoyl coenzyme a | cytosol | - | Acsl4 or Acsbg1 or Acsl3 or Acsbg2 or Slc27a2 or Acsl1 or Acsl6 or Acsl5 | -
Palmitoyl Coenzyme A Hydrolase | h2o + tricosanoyl coenzyme a => H+ + CoA + tricosanoic acid | cytosol | - | LOC100753222 or LOC100753824 or Acot7 or Baat or LOC100756541 or Them5 or Them4 or LOC100772859 or LOC100773433 or LOC118238884 | -
Long-Chain-Fatty-Acid Coenzyme A Ligase | atp c10h12n5o13p3 + CoA + 11z,14z-eicosadienoic acid <=> amp c10h12n5o7p + diphosphate + cis,cis-11,14-eicosadienoyl-coa | cytosol | - | Acsl4 or Acsbg1 or Acsl3 or Acsbg2 or Slc27a2 or Acsl1 or Acsl6 or Acsl5 | -
Palmitoyl Coenzyme A Hydrolase | h2o + cis,cis-11,14-eicosadienoyl-coa => H+ + CoA + 11z,14z-eicosadienoic acid | cytosol | - | LOC100753222 or LOC100753824 or Acot7 or Baat or LOC100756541 or Them5 or Them4 or LOC100772859 or LOC100773433 or LOC118238884 | -
Long-Chain-Fatty-Acid Coenzyme A Ligase | atp c10h12n5o13p3 + CoA + 13z,16z-docosadienoic acid <=> amp c10h12n5o7p + diphosphate + 13z,16z-docosadienoyl coenzyme a | cytosol | - | Acsl4 or Acsbg1 or Acsl3 or Acsbg2 or Slc27a2 or Acsl1 or Acsl6 or Acsl5 | -
Palmitoyl Coenzyme A Hydrolase | h2o + 13z,16z-docosadienoyl coenzyme a => H+ + CoA + 13z,16z-docosadienoic acid | cytosol | - | LOC100753222 or LOC100753824 or Acot7 or Baat or LOC100756541 or Them5 or Them4 or LOC100772859 or LOC100773433 or LOC118238884 | -